Cardiolipin Biosynthesis CL(20:3(11Z,14Z,17Z)/16:1(9Z)/16:0/20:4(5Z,8Z,11Z,14Z)) (SMP0688555)

Organism: Rattus norvegicus
Category: Metabolite Pathway / Metabolic

Description:
Cardiolipin (CL) is an important component of the inner mitochondrial membrane where it constitutes about 20% of the total lipid composition. It is essential for the optimal function of numerous enzymes that are involved in mitochondrial energy metabolism (Wikipedia). Cardiolipin biosynthesis occurs mainly in the mitochondria, but there also exists an alternative synthesis route for CDP-diacylglycerol that takes place in the endoplasmic reticulum. This second route may supplement this pathway. All membrane-localized enzymes are coloured dark green in the image. First, dihydroxyacetone phosphate (or glycerone phosphate) from glycolysis is used by the cytosolic enzyme glycerol-3-phosphate dehydrogenase [NAD(+)] to synthesize sn-glycerol 3-phosphate. Second, the mitochondrial outer membrane enzyme glycerol-3-phosphate acyltransferase esterifies an acyl-group to the sn-1 position of sn-glycerol 3-phosphate to form 1-acyl-sn-glycerol 3-phosphate (lysophosphatidic acid or LPA). Third, the enzyme 1-acyl-sn-glycerol-3-phosphate acyltransferase converts LPA into phosphatidic acid (PA or 1,2-diacyl-sn-glycerol 3-phosphate) by esterifying an acyl-group to the sn-2 position of the glycerol backbone. PA is then transferred to the inner mitochondrial membrane to continue cardiolipin synthesis. Fourth, magnesium-dependent phosphatidate cytidylyltransferase catalyzes the conversion of PA into CDP-diacylglycerol. Fifth, CDP-diacylglycerol--glycerol-3-phosphate 3-phosphatidyltransferase synthesizes phosphatidylglycerophosphate (PGP). Sixth, phosphatidylglycerophosphatase and protein-tyrosine phosphatase dephosphorylates PGP to form phosphatidylglycerol (PG). Last, cardiolipin synthase catalyzes the synthesis of cardiolipin by transferring a phosphatidyl group from a second CDP-diacylglycerol to PG. It requires a divalent metal cation cofactor.

References:
PMID 15057822, PMID 22673903, PMID 15489334, PMID 15632090